Cardiolipin Biosynthesis CL(16:0/18:2(9Z,12Z)/22:5(4Z,7Z,10Z,13Z,16Z)/22:5(7Z,10Z,13Z,16Z,19Z)) (SMP0068745, PW069758)

Organism: Mus musculus
Category: Metabolic

Reactions
1. NADH + Dihydroxyacetone phosphate + Hydrogen Ion => NAD + Glycerol 3-phosphate; catalysed by Glycerol-3-phosphate dehydrogenase [NAD(+)], cytoplasmic (Gpd1)
2. Palmityl-CoA + Glycerol 3-phosphate => Coenzyme A + LPA(16:0/0:0); catalysed by Glycerol-3-phosphate acyltransferase 1, mitochondrial (Gpam)
3. Linoleoyl-CoA + LPA(16:0/0:0) => Coenzyme A + PA(16:0/18:2(9Z,12Z)); catalysed by 1-acyl-sn-glycerol-3-phosphate acyltransferase epsilon (Agpat5)
4. Transport: PA(16:0/18:2(9Z,12Z)) [Mitochondrial Outer Membrane] => PA(16:0/18:2(9Z,12Z)) [Mitochondrial Inner Membrane]
5. Cytidine triphosphate + PA(16:0/18:2(9Z,12Z)) => CDP-DG(16:0/18:2(9Z,12Z)) + Pyrophosphate; catalysed by Phosphatidate cytidylyltransferase 2 (Cds2); EC 2.7.7.41
6. CDP-DG(16:0/18:2(9Z,12Z)) + Glycerol 3-phosphate => Cytidine monophosphate + PGP(16:0/18:2(9Z,12Z)); catalysed by CDP-diacylglycerol--glycerol-3-phosphate 3-phosphatidyltransferase, mitochondrial (Pgs1); EC 2.7.8.5
7. Water + PGP(16:0/18:2(9Z,12Z)) => PG(16:0/18:2(9Z,12Z)) + Phosphate; catalysed by Phosphatidylglycerophosphatase and protein-tyrosine phosphatase 1 (Ptpmt1)
8. PG(16:0/18:2(9Z,12Z)) + CDP-DG(22:5(4Z,7Z,10Z,13Z,16Z)/22:5(7Z,10Z,13Z,16Z,19Z)) => Cytidine monophosphate + CL(16:0/18:2(9Z,12Z)/22:5(4Z,7Z,10Z,13Z,16Z)/22:5(7Z,10Z,13Z,16Z,19Z)); catalysed by Cardiolipin synthase (CMP-forming) (Crls1)

Linked pathways
Glycolysis via Dihydroxyacetone phosphate

Proteins
Glycerol-3-phosphate acyltransferase 1, mitochondrial (Gpam, Q61586); Phosphatidylglycerophosphatase and protein-tyrosine phosphatase 1 (Ptpmt1, Q66GT5); CDP-diacylglycerol--glycerol-3-phosphate 3-phosphatidyltransferase, mitochondrial (Pgs1, Q8BHF7); Phosphatidate cytidylyltransferase 2 (Cds2, Q99L43); 1-acyl-sn-glycerol-3-phosphate acyltransferase epsilon (Agpat5, Q9D1E8); Cardiolipin synthase (CMP-forming) (Crls1, Q80ZM8); Glycerol-3-phosphate dehydrogenase [NAD(+)], cytoplasmic (Gpd1, P13707)

Metabolites
CDP-DG(16:0/18:2(9Z,12Z)); CDP-DG(22:5(4Z,7Z,10Z,13Z,16Z)/22:5(7Z,10Z,13Z,16Z,19Z)); CL(16:0/18:2(9Z,12Z)/22:5(4Z,7Z,10Z,13Z,16Z)/22:5(7Z,10Z,13Z,16Z,19Z)); Coenzyme A; Cytidine monophosphate; Cytidine triphosphate; Dihydroxyacetone phosphate; Glycerol 3-phosphate; Hydrogen Ion; LPA(16:0/0:0); Linoleoyl-CoA; NAD; NADH; PA(16:0/18:2(9Z,12Z)); PG(16:0/18:2(9Z,12Z)); PGP(16:0/18:2(9Z,12Z)); Palmityl-CoA; Phosphate; Pyrophosphate; Water

Description
Cardiolipin (CL) is an important component of the inner mitochondrial membrane where it constitutes about 20% of the total lipid composition. It is essential for the optimal function of numerous enzymes that are involved in mitochondrial energy metabolism (Wikipedia). Cardiolipin biosynthesis occurs mainly in the mitochondria, but there also exists an alternative synthesis route for CDP-diacylglycerol that takes place in the endoplasmic reticulum. This second route may supplement this pathway. All membrane-localized enzymes are coloured dark green in the image. First, dihydroxyacetone phosphate (or glycerone phosphate) from glycolysis is used by the cytosolic enzyme glycerol-3-phosphate dehydrogenase [NAD(+)] to synthesize sn-glycerol 3-phosphate. Second, the mitochondrial outer membrane enzyme glycerol-3-phosphate acyltransferase esterifies an acyl-group to the sn-1 position of sn-glycerol 3-phosphate to form 1-acyl-sn-glycerol 3-phosphate (lysophosphatidic acid or LPA). Third, the enzyme 1-acyl-sn-glycerol-3-phosphate acyltransferase converts LPA into phosphatidic acid (PA or 1,2-diacyl-sn-glycerol 3-phosphate) by esterifying an acyl-group to the sn-2 position of the glycerol backbone. PA is then transferred to the inner mitochondrial membrane to continue cardiolipin synthesis. Fourth, magnesium-dependent phosphatidate cytidylyltransferase catalyzes the conversion of PA into CDP-diacylglycerol. Fifth, CDP-diacylglycerol--glycerol-3-phosphate 3-phosphatidyltransferase synthesizes phosphatidylglycerophosphate (PGP). Sixth, phosphatidylglycerophosphatase and protein-tyrosine phosphatase dephosphorylates PGP to form phosphatidylglycerol (PG). Last, cardiolipin synthase catalyzes the synthesis of cardiolipin by transferring a phosphatidyl group from a second CDP-diacylglycerol to PG. It requires a divalent metal cation cofactor.